Path2Models BMID000000140418: Aminobenzoate degradation
Organism: Acetohalobium arabaticum (strain ATCC 49924 / DSM 5501 / Z-7288)
8 reactions and 4 genes.
The model assigns no subsystems; reactions are grouped by the KEGG pathway of their KEGG reaction, so a group may be only a fragment of its pathway. Arrows are two-way because the pipeline did not curate directions.

1. Benzoyl phosphate phosphohydrolase, EC 3.6.1.7
   H2O + Benzoyl phosphate ⇌ 2 H(+) + benzoate + phosphate  (intracellular)
   Genes: Acear_1354 or Acear_1689

2. 3-hydroxy-5-oxohexanoyl-CoA:acetate CoA-transferase, EC 2.8.3.-, 2.8.3.8
   acetate + 3-hydroxy-5- oxohexanoyl-CoA ⇌ acetyl-CoA(4-) + 3-hydroxy-5-oxohexanoate  (intracellular)
   Genes: Acear_1840 or Acear_1841

3. R07831, EC 3.7.1.-
   H2O + Dihydrophloroglucinol ⇌ H(+) + 3-hydroxy-5-oxohexanoate  (intracellular)

4. R07833, EC 2.3.1.-
   CoA + 3-hydroxy-5- oxohexanoyl-CoA ⇌ acetyl-CoA(4-) + (S)-3-hydroxybutanoyl-CoA(4-)  (intracellular)

5. (S)-3-Hydroxybutanoyl-CoA hydro-lyase, EC 4.2.1.-, 4.2.1.116, 4.2.1.17, 4.2.1.55
   H2O + crotonoyl-CoA(4-) ⇌ (S)-3-hydroxybutanoyl-CoA(4-)  (intracellular)

6. Gallate carboxy-lyase, EC 4.1.1.59
   H(+) + gallate ⇌ CO(2) + pyrogallol  (intracellular)

7. 1,2,3,5-Tetrahydroxybenzene:1,2,3-trihydroxybenzene hydroxytransferase, EC 1.97.1.2
   pyrogallol + 1,2,3,5-tetrahydroxybenzene ⇌ phloroglucinol + 1,2,3,5-tetrahydroxybenzene  (intracellular)

8. dihydrophloroglucinol:NADP+ oxidoreductase, EC 1.3.1.57
   H(+) + phloroglucinol + NADPH ⇌ Dihydrophloroglucinol + NADP(+)  (intracellular)

Genes: Acear_1354, Acear_1689, Acear_1840, Acear_1841